Tryptophan metabolism in Streptococcus sp. 2_1_36FAA
Subsystem of AGORA 1.03 Streptococcus sp. 2_1_36FAA, a genome-scale metabolic model of Streptococcus sp. 2_1_36FAA. It holds 10 reactions and 9 genes.

1. Acetyl Coenzyme A C-Acetyltransferase (ACACT1r), EC 2.3.1.9
   2 Acetyl-CoA <-> Acetoacetyl-CoA + CoA  (cytosol)

2. anthranilate synthase (ANS), EC 4.1.3.27
   chorismate + L-glutamine -> anthranilate + L-glutamate(1-) + H+ + pyruvate  (cytosol)
   Genes: 469609.3.peg.1144 and 469609.3.peg.1145

3. anthranilate phosphoribosyltransferase (ANPRT), EC 2.4.2.18
   anthranilate + 5-Phospho-alpha-D-ribose 1-diphosphate -> Diphosphate + N-(5-Phospho-D-ribosyl)anthranilate  (cytosol)
   Genes: 469609.3.peg.1143

4. phosphoribosylanthranilate isomerase (PRAI), EC 5.3.1.24
   N-(5-Phospho-D-ribosyl)anthranilate <-> 1-(2-Carboxyphenylamino)-1-deoxy-D-ribulose 5-phosphate  (cytosol)
   Genes: 469609.3.peg.1141

5. indole-3-glycerol-phosphate synthase (IGPS), EC 4.1.1.48
   1-(2-Carboxyphenylamino)-1-deoxy-D-ribulose 5-phosphate + H+ -> C-(3-Indolyl)-glycerol 3-phosphate + CO2 + H2O  (cytosol)
   Genes: 469609.3.peg.1142

6. tryptophan synthase (indoleglycerol phosphate) (TRPS1), EC 4.2.1.20
   C-(3-Indolyl)-glycerol 3-phosphate + L-serine -> Glyceraldehyde 3-phosphate + H2O + L-tryptophan  (cytosol)
   Genes: 469609.3.peg.1139 and (469609.3.peg.1140 or 469609.3.peg.1147)

7. tryptophan transaminase (TRPTA), EC 2.6.1.27
   2-Oxoglutarate + L-tryptophan <-> L-glutamate(1-) + Indolepyruvate  (cytosol)
   Genes: 469609.3.peg.1374

8. tryptophan synthase (indoleglycerol phosphate) (TRPS3), EC 4.1.2.8, 4.2.1.20
   C-(3-Indolyl)-glycerol 3-phosphate -> Glyceraldehyde 3-phosphate + Indole  (cytosol)
   Genes: 469609.3.peg.1139 and (469609.3.peg.1140 or 469609.3.peg.1147)

9. tryptophan synthase (indole) (TRPS2), EC 4.2.1.122, 4.2.1.20
   Indole + L-serine -> H2O + L-tryptophan  (cytosol)
   Genes: 469609.3.peg.1139 and (469609.3.peg.1140 or 469609.3.peg.1147)

10. anthranilate synthase 2 (ANS2), EC 4.1.3.27
   chorismate + Ammonium -> anthranilate + H2O + H+ + pyruvate  (cytosol)
   Genes: 469609.3.peg.1144 and 469609.3.peg.1145

Genes: 469609.3.peg.1143, 469609.3.peg.1144, 469609.3.peg.1145, 469609.3.peg.1142, 469609.3.peg.1141, 469609.3.peg.1139, 469609.3.peg.1140, 469609.3.peg.1147, 469609.3.peg.1374